One subsystem of 1340842.3 (emmamglass/PATHGENN), a genome-scale metabolic model of Campylobacter jejuni subsp. jejuni str. RM3420: 3 reactions and 5 genes.
The model file names no subsystems; reactions are grouped by the subsystem or pathway that their identifiers have in BiGG, VMH, KEGG or MetaCyc, so a group may be only a fragment of its pathway.
Identifiers like ppsc:EHS13_33055 are KEGG genes, often of other species, which seem to stand in for this genome's matching genes.

1. Phosphatidylglycerol:Membrane-Derived-Oligosaccharide-D-Glucose Glycerophosphotransferase, EC 2.7.8.20
   Diglucosyl-diacylglycerol + Phosphatidylglycerol <-> Glycerophosphoglycoglycerolipid + 1,2-Diacyl-sn-glycerol  (cytosol)
   Genes: ppsc:EHS13_33055 or rxy:Rxyl_0854

2. ATP:1,2-diacylglycerol 3-phosphotransferase, EC 2.7.1.107
   1,2-Diacyl-sn-glycerol + ATP <-> 1,2-diacyl-sn-glycerol 3-phosphate + ADP + H+  (cytosol)
   Genes: apr:Apre_0330 or cjj:CJJ81176_0284

3. UDPglucose:1,2-diacylglycerol 3-D-glucosyltransferase, EC 2.4.1.157, 2.4.1.336
   UDP-glucose + 1,2-Diacyl-sn-glycerol <-> Glcbeta1->3acyl2Gro + UDP  (cytosol)
   Genes: mpz:Marpi_0366

Genes: apr:Apre_0330, cjj:CJJ81176_0284, ppsc:EHS13_33055, rxy:Rxyl_0854, mpz:Marpi_0366

Subsystem: Glycerolipid metabolism